A KEGG organism pathway
Organism: Tachysurus vachellii (Eukaryotes > Animals > Fishes > Siluriformes) (part 8 of 14)
The steps and any description are KEGG's general ones. This genome's genes are matched to them by orthology.

Further reactions:
Pantetheine 4'-phosphate <=> Dephospho-CoA. Dephospho-CoA + H2O <=> Pantetheine 4'-phosphate + AMP (R03036, EC 3.6.1.9). Catalysed by ectonucleotide pyrophosphatase/phosphodiesterase family member 1/3: enpp1 (132854343), 132856845.
Acetyl-CoA <=> Malonyl-CoA. Malonyl-CoA <=> Acetyl-CoA + CO2 (R00233, EC 4.1.1.9). Catalysed by malonyl-CoA decarboxylase: mlycd (132851342).
Malonyl-CoA <=> Very-long-chain 3-oxoacyl-CoA. Very-long-chain acyl-CoA + Malonyl-CoA <=> Very-long-chain 3-oxoacyl-CoA + CO2 + CoA (R10825, EC 2.3.1.199). Catalysed by elongation of very long chain fatty acids protein 6: elovl6, zgc:92749; elongation of very long chain fatty acids protein 2: elovl2 (132840409); elongation of very long chain fatty acids protein 5: elovl5 (132847026); elongation of very long chain fatty acids protein 1: elovl1a (132843931), elovl1b (132851577); elongation of very long chain fatty acids protein 4: elovl4a (132845674), elovl8b (132853559), elovl4b (132862566); elongation of very long chain fatty acids protein 7: elovl7a (132853416), elovl7b (132863443).
Acetoacetyl-CoA <=> Acetoacetate. Succinyl-CoA + Acetoacetate <=> Succinate + Acetoacetyl-CoA (R00410, EC 2.8.3.5). Catalysed by 3-oxoacid CoA-transferase: oxct1a (132853893).
Acetoacetyl-CoA <=> Acetoacetate. ATP + Acetoacetate + CoA <=> AMP + Diphosphate + Acetoacetyl-CoA (R01357, EC 6.2.1.16). Catalysed by acetoacetyl-CoA synthetase: aacs (132854942).
Cholesterol <=> Cholesterol sulfate. Cholesterol + Sulfate <=> Cholesterol sulfate + H2O (R08941, EC 3.1.6.2). Catalysed by steryl-sulfatase: sts (132839431).
Cholesterol <=> Cholesterol sulfate. Cholesterol + 3'-Phosphoadenylyl sulfate <=> Cholesterol sulfate + Adenosine 3',5'-bisphosphate (R08977, EC 2.8.2.2). Catalysed by alcohol sulfotransferase: 132839934, 132840168, sult2st2 (132840194), 132840244, 132840312.
Cholesterol <=> 7-Dehydrocholesterol. Cholesterol + Oxygen + NADH + H+ <=> 7-Dehydrocholesterol + NAD+ + 2 H2O (R11007, EC 1.14.19.21). Catalysed by cholesterol 7-desaturase: zgc:92275 (132860435).
Cholesterol <=> 7-Dehydrocholesterol. Cholesterol + Oxygen + NADPH + H+ <=> 7-Dehydrocholesterol + NADP+ + 2 H2O (R11008, EC 1.14.19.21). Catalysed by cholesterol 7-desaturase: zgc:92275.
3alpha,7alpha-Dihydroxy-5beta-cholestane <=> 3alpha,7alpha,12alpha-Trihydroxy-5beta-cholestane. 3alpha,7alpha-Dihydroxy-5beta-cholestane + [Reduced NADPH---hemoprotein reductase] + Oxygen <=> 3alpha,7alpha,12alpha-Trihydroxy-5beta-cholestane + [Oxidized NADPH---hemoprotein reductase] + H2O (R07204, EC 1.14.14.139). Catalysed by sterol 12-alpha-hydroxylase: 132849183.
Episterol <=> 5,7,24(28)-Ergostatrienol. Episterol + 2 Ferrocytochrome b5 + Oxygen + 2 H+ <=> 5,7,24(28)-Ergostatrienol + 2 Ferricytochrome b5 + 2 H2O (R07505). Catalysed by Delta7-sterol 5-desaturase: sc5d.
24-Methylenecholesterol <=> 24-epi-Campesterol. 24-Methylenecholesterol + NADPH + H+ <=> 24-epi-Campesterol + NADP+ (R11096, EC 1.3.1.-). Catalysed by Delta24-sterol reductase: dhcr24.
Carnosine <=> beta-Alanyl-N(pi)-methyl-L-histidine. S-Adenosyl-L-methionine + Carnosine <=> S-Adenosyl-L-homocysteine + beta-Alanyl-N(pi)-methyl-L-histidine (R02144, EC 2.1.1.22). Catalysed by carnosine N-methyltransferase: carnmt1 (132855045).
beta-Alanine <=> Carnosine. Carnosine + H2O <=> beta-Alanine + L-Histidine (R01166, EC 3.4.13.18). Catalysed by cytosolic nonspecific dipeptidase: cndp2 (132864094).
3-Oxopropanoate <=> beta-Alanine. beta-Alanine + 2-Oxoglutarate <=> 3-Oxopropanoate + L-Glutamate (R00908, EC 2.6.1.19). Catalysed by 4-aminobutyrate aminotransferase / (S)-3-amino-2-methylpropionate transaminase: abat.
Propanoyl-CoA <=> (S)-Methylmalonyl-CoA. (S)-Methylmalonyl-CoA <=> Propanoyl-CoA + CO2 (R00923, EC 4.1.1.-). Catalysed by ethylmalonyl-CoA/methylmalonyl-CoA decarboxylase: echdc1 (132845673).
Methylmalonate <=> (R)-Methylmalonyl-CoA. Methylmalonate + CoA + ATP <=> (R)-Methylmalonyl-CoA + AMP + Diphosphate (R03383, EC 6.2.1.-). Catalysed by malonyl-CoA/methylmalonyl-CoA synthetase: acsf3 (132838562).
Propanoyl-CoA <=> 2-Methylacetoacetyl-CoA. Propanoyl-CoA + Acetyl-CoA <=> CoA + 2-Methylacetoacetyl-CoA (R00927, EC 2.3.1.16). Catalysed by acetyl-CoA acyltransferase 2: acaa2; acetyl-CoA acyltransferase: hadhb; acetyl-CoA acyltransferase 1: acaa1.
Propanoyl-CoA <=> Enzyme N6-(S-propyldihydrolipoyl)lysine. Propanoyl-CoA + Enzyme N6-(dihydrolipoyl)lysine <=> CoA + Enzyme N6-(S-propyldihydrolipoyl)lysine (R10998, EC 2.3.1.168). Catalysed by 2-oxoisovalerate dehydrogenase E2 component (dihydrolipoyl transacylase): 132848284, dbt.
2,5-Dichloro-4-oxohex-2-enedioate <=> 2,5-Dichloro-carboxymethylenebut-2-en-4-olide. 2,5-Dichloro-carboxymethylenebut-2-en-4-olide + H2O <=> 2,5-Dichloro-4-oxohex-2-enedioate (R06835, EC 3.1.1.45). Catalysed by carboxymethylenebutenolidase: cmbl (132840107).
L-Glutamate <=> L-Glutamine. L-Glutamine + H2O <=> L-Glutamate + Ammonia (R00256, EC 3.5.1.2, 6.3.5.5). Catalysed by glutaminase: gls2b (132838115), glsa (132838890), glsb (132850468), gls2a (132853755), glsl (132855944); carbamoyl-phosphate synthase / aspartate carbamoyltransferase / dihydroorotase: cad.
2-Oxoglutaramate <=> 2-Oxoglutarate. 2-Oxoglutaramate + H2O <=> 2-Oxoglutarate + Ammonia (R00269, EC 3.5.1.3). Catalysed by omega-amidase: nit2 (132844188).
L-Glutamate <=> (S)-1-Pyrroline-5-carboxylate. (S)-1-Pyrroline-5-carboxylate + NAD+ + 2 H2O <=> L-Glutamate + NADH + H+ (R00707, EC 1.2.1.88). Catalysed by 1-pyrroline-5-carboxylate dehydrogenase: aldh4a1.
2-Oxoglutarate <=> L-Glutamate. L-Glutamate + NAD+ + H2O <=> 2-Oxoglutarate + Ammonia + NADH + H+ (R00243, EC 1.4.1.3). Catalysed by glutamate dehydrogenase (NAD(P)+): glud1a, glud1b.
Glycine + 2-Oxoglutarate <=> Glyoxylate + L-Glutamate. Glycine + H2O + Oxygen <=> Glyoxylate + Ammonia + Hydrogen peroxide (R00366, EC 1.4.3.3). Catalysed by D-amino-acid oxidase: 132855341.
Glyoxylate <=> Glycolate. Glycolate + NADP+ <=> Glyoxylate + NADPH + H+ (R00465, EC 1.1.1.79). Catalysed by glyoxylate/hydroxypyruvate reductase: grhprb, grhpra.
Glyoxylate <=> (4R)-4-Hydroxy-2-oxoglutarate. (4R)-4-Hydroxy-2-oxoglutarate <=> Pyruvate + Glyoxylate (R00471, EC 4.1.3.16). Catalysed by 4-hydroxy-2-oxoglutarate aldolase: hoga1 (132839014).
(4R)-4-Hydroxy-2-oxoglutarate <=> L-erythro-4-Hydroxyglutamate. L-erythro-4-Hydroxyglutamate + 2-Oxoglutarate <=> (4R)-4-Hydroxy-2-oxoglutarate + L-Glutamate (R05052, EC 2.6.1.1). Catalysed by aspartate aminotransferase, cytoplasmic: got1, got1l1; aspartate aminotransferase, mitochondrial: got2a.
L-erythro-4-Hydroxyglutamate <=> L-1-Pyrroline-3-hydroxy-5-carboxylate. L-1-Pyrroline-3-hydroxy-5-carboxylate + NAD+ + 2 H2O <=> L-erythro-4-Hydroxyglutamate + NADH + H+ (R04444, EC 1.2.1.88). Catalysed by 1-pyrroline-5-carboxylate dehydrogenase: aldh4a1.
L-erythro-4-Hydroxyglutamate <=> L-1-Pyrroline-3-hydroxy-5-carboxylate. L-1-Pyrroline-3-hydroxy-5-carboxylate + NADP+ + 2 H2O <=> L-erythro-4-Hydroxyglutamate + NADPH + H+ (R04445, EC 1.2.1.88). Catalysed by 1-pyrroline-5-carboxylate dehydrogenase: aldh4a1.
L-erythro-4-Hydroxyglutamate <=> L-4-Hydroxyglutamate semialdehyde. L-erythro-4-Hydroxyglutamate + NADH + H+ <=> L-4-Hydroxyglutamate semialdehyde + NAD+ + H2O (R05051, EC 1.2.1.88). Catalysed by 1-pyrroline-5-carboxylate dehydrogenase: aldh4a1.
L-Serine + Glyoxylate <=> Glycine + Hydroxypyruvate. L-Serine + Pyruvate <=> Hydroxypyruvate + L-Alanine (R00585, EC 2.6.1.51). Catalysed by alanine-glyoxylate transaminase / serine-glyoxylate transaminase / serine-pyruvate transaminase: agxta, agxtb.
Pyridoxine <=> Pyridoxine phosphate. ATP + Pyridoxine <=> ADP + Pyridoxine phosphate (R01909, EC 2.7.1.35). Catalysed by pyridoxine kinase: pdxkb (132839617), pdxka (132850395).
Pyridoxine <=> Pyridoxine phosphate. Pyridoxine + Orthophosphate <=> Pyridoxine phosphate + H2O (R01911, EC 3.1.3.74). Catalysed by pyridoxal phosphatase: pdxp (132863463); pyridoxal phosphate phosphatase PHOSPHO2: phospho2 (132844223).
Hydroxypyruvate <=> 2-Hydroxy-3-oxopropanoate (R01394, EC 5.3.1.22). Catalysed by hydroxypyruvate isomerase: hyi (132844413).
Glycine <=> L-2-Amino-3-oxobutanoic acid. Acetyl-CoA + Glycine <=> CoA + L-2-Amino-3-oxobutanoic acid (R00371, EC 2.3.1.29). Catalysed by glycine C-acetyltransferase: gcat (132861419).
Glycine <=> L-Threonine. L-Threonine <=> Glycine + Acetaldehyde (R00751, EC 4.1.2.48). Catalysed by threonine aldolase: tha1 (132837646).
L-Threonine <=> L-2-Amino-3-oxobutanoic acid. L-Threonine + NAD+ <=> L-2-Amino-3-oxobutanoic acid + NADH + H+ (R01465, EC 1.1.1.103). Catalysed by threonine 3-dehydrogenase: tdh (132843343), tdh2 (132852412), 132852536.
L-Aspartate <=> N-Acetyl-L-aspartate. Acetyl-CoA + L-Aspartate <=> CoA + N-Acetyl-L-aspartate (R00487, EC 2.3.1.17). Catalysed by aspartate N-acetyltransferase: aspnat (132848001).
L-Aspartate <=> N-Acetyl-L-aspartate. N-Acetyl-L-aspartate + H2O <=> Acetate + L-Aspartate (R00488, EC 3.5.1.15). Catalysed by aspartoacylase: aspa (132840990).
D-Aspartate <=> Oxaloacetate. D-Aspartate + H2O + Oxygen <=> Oxaloacetate + Ammonia + Hydrogen peroxide (R00359, EC 1.4.3.1). Catalysed by D-aspartate oxidase: ddo (132852383).
Acetate <=> Acetyl adenylate. ATP + Acetate <=> Diphosphate + Acetyl adenylate (R00316, EC 6.2.1.1). Catalysed by acetyl-CoA synthetase: acss2l, acss1, acss2.
Acetyl adenylate <=> Acetyl-CoA. Acetyl adenylate + CoA <=> AMP + Acetyl-CoA (R00236, EC 6.2.1.1). Catalysed by acetyl-CoA synthetase: acss2l, acss1, acss2.
Acetaldehyde <=> Acetate. Acetaldehyde + NAD+ + H2O <=> Acetate + NADH + H+ (R00710, EC 1.2.1.3). Catalysed by aldehyde dehydrogenase (NAD+): 132855144, 132857677, aldh3a2a, aldh3a2b, aldh16a1; aldehyde dehydrogenase family 9 member A1: aldh9a1b, aldh9a1a.1; aldehyde dehydrogenase family 7 member A1: aldh7a1.
Acetaldehyde <=> Acetate. Acetaldehyde + NADP+ + H2O <=> Acetate + NADPH + H+ (R00711, EC 1.2.1.5). Catalysed by aldehyde dehydrogenase (NAD(P)+): aldh3b1.
Pyruvate <=> (R)-Lactate. (R)-Lactate + 2 Ferricytochrome c <=> Pyruvate + 2 Ferrocytochrome c + 2 H+ (R00197, EC 1.1.2.4). Catalysed by D-lactate dehydrogenase (cytochrome): ldhd (132856147).
Acetyl phosphate <=> Acetate. Acetyl phosphate + H2O <=> Acetate + Orthophosphate (R00317, EC 3.6.1.7). Catalysed by acylphosphatase: acyp1 (132852109), 132860725, acyp2 (132863303).
Pyruvate <=> Acetyl-CoA. Pyruvate + CoA + NAD+ <=> Acetyl-CoA + CO2 + NADH + H+ (R00209, EC 1.2.1.104). Catalysed by pyruvate dehydrogenase E1 component subunit alpha: pdha1b (132840569), pdha1a (132841049); pyruvate dehydrogenase E1 component subunit beta: pdhb (132838204); dihydrolipoyl dehydrogenase: dldh; pyruvate dehydrogenase E2 component (dihydrolipoyllysine-residue acetyltransferase): dlat (132859879).
Pyruvate <=> (S)-Lactate. (S)-Lactate + NAD+ <=> Pyruvate + NADH + H+ (R00703, EC 1.1.1.27). Catalysed by L-lactate dehydrogenase: ldhbb (132856748), ldha (132857485), ldhba (132858683).
Pyruvate <=> L-Cysteine. L-Cysteine + H2O <=> Hydrogen sulfide + Pyruvate + Ammonia (R00782, EC 4.4.1.1, 4.4.1.13). Catalysed by kynurenine---oxoglutarate transaminase / cysteine-S-conjugate beta-lyase / glutamine---phenylpyruvate transaminase: 132840628, 132840955, 132840968, 132844396; cystathionine gamma-lyase: 132844191.
L-Cystine <=> Thiocysteine. L-Cystine + H2O <=> Pyruvate + Ammonia + Thiocysteine (R02408, EC 4.4.1.1, 4.4.1.13). Catalysed by kynurenine---oxoglutarate transaminase / cysteine-S-conjugate beta-lyase / glutamine---phenylpyruvate transaminase: 132840628, 132840955, 132840968, 132844396; cystathionine gamma-lyase: 132844191.
L-Cysteate <=> 3-Sulfopyruvate. L-Cysteate + 2-Oxoglutarate <=> 3-Sulfopyruvate + L-Glutamate (R02433, EC 2.6.1.1). Catalysed by aspartate aminotransferase, cytoplasmic: got1, got1l1; aspartate aminotransferase, mitochondrial: got2a.
Pyruvate <=> Mercaptopyruvate. Mercaptopyruvate + Thioredoxin <=> Hydrogen sulfide + Pyruvate + Thioredoxin disulfide (R03105, EC 2.8.1.2). Catalysed by thiosulfate/3-mercaptopyruvate sulfurtransferase: mpst (132842546), 132844041.
Mercaptopyruvate <=> L-Cysteine. L-Cysteine + 2-Oxoglutarate <=> Mercaptopyruvate + L-Glutamate (R00895, EC 2.6.1.3). Catalysed by cysteine transaminase: cisd1 (132847286), zgc:110843 (132857093).
3-Sulfinylpyruvate <=> 3-Sulfino-L-alanine. 3-Sulfino-L-alanine + 2-Oxoglutarate <=> 3-Sulfinylpyruvate + L-Glutamate (R02619, EC 2.6.1.1). Catalysed by aspartate aminotransferase, cytoplasmic: got1, got1l1; aspartate aminotransferase, mitochondrial: got2a.
3-Sulfino-L-alanine <=> L-Cysteine. L-Cysteine + Oxygen <=> 3-Sulfino-L-alanine (R00893, EC 1.13.11.20). Catalysed by cysteine dioxygenase: cdo1 (132853624).
L-Cysteine + [Enzyme]-cysteine <=> [Enzyme]-S-sulfanylcysteine. [Enzyme]-cysteine + L-Cysteine <=> [Enzyme]-S-sulfanylcysteine + L-Alanine (R07460, EC 2.8.1.7). Catalysed by cysteine desulfurase: nfs1 (132837996).
3-Sulfino-L-alanine <=> Hypotaurine. 3-Sulfino-L-alanine <=> Hypotaurine + CO2 (R02466, EC 4.1.1.15, 4.1.1.29). Catalysed by glutamate decarboxylase: gad1b, gad2, gad3, gad1a; sulfinoalanine decarboxylase / aspartate 1-decarboxylase: csad.
Taurine <=> L-Cysteate. L-Cysteate <=> Taurine + CO2 (R01682, EC 4.1.1.15, 4.1.1.29). Catalysed by glutamate decarboxylase: gad1b, gad2, gad3, gad1a; sulfinoalanine decarboxylase / aspartate 1-decarboxylase: csad.
Hypotaurine <=> Taurine. Hypotaurine + NADPH + H+ + Oxygen <=> Taurine + NADP+ + H2O (R12959, EC 1.8.1.-). Catalysed by dimethylaniline monooxygenase (N-oxide forming) / hypotaurine monooxygenase: si:dkey-239i20.2 (132843419), 132843420.
Mercaptopyruvate <=> L-Cysteine. L-Cysteine + 2-Oxoglutarate <=> Mercaptopyruvate + Glutamate (R00896, EC 2.6.1.1). Catalysed by aspartate aminotransferase, cytoplasmic: got1, got1l1; aspartate aminotransferase, mitochondrial: got2a.
Phosphoenolpyruvate <=> Pyruvate. Nucleoside triphosphate + Pyruvate <=> NDP + Phosphoenolpyruvate (R02320, EC 2.7.1.40). Catalysed by pyruvate kinase: pklr, pkma, pkmb.
Oxaloacetate <=> L-Aspartate. L-Aspartate + H2O + Oxygen <=> Oxaloacetate + Ammonia + Hydrogen peroxide (R00357, EC 1.4.3.2). Catalysed by L-amino-acid oxidase: il4i1.
2-Oxoglutarate <=> Succinyl-CoA. 2-Oxoglutarate + CoA + NAD+ <=> Succinyl-CoA + CO2 + NADH + H+ (R08549, EC 1.2.1.105). Catalysed by 2-oxoglutarate dehydrogenase E1 component: ogdhl, ogdha, ogdhb; dihydrolipoyl dehydrogenase: dldh; 2-oxoglutarate dehydrogenase E2 component (dihydrolipoamide succinyltransferase): dlst.
D-Glutamate <=> D-Glutamine. D-Glutamine + H2O <=> D-Glutamate + Ammonia (R01579, EC 3.5.1.2). Catalysed by glutaminase: gls2b, glsa, glsb, gls2a, glsl.
trans,trans-Farnesyl diphosphate <=> Squalene. 2 trans,trans-Farnesyl diphosphate + NADPH + H+ <=> Squalene + 2 Diphosphate + NADP+ (R06223, EC 2.5.1.21). Catalysed by farnesyl-diphosphate farnesyltransferase: fdft1.
Lanosterol <=> 4,4-Dimethyl-5alpha-cholesta-8,14,24-trien-3beta-ol. Lanosterol + 6 Reduced ferredoxin + 6 H+ + 3 Oxygen <=> 4,4-Dimethyl-5alpha-cholesta-8,14,24-trien-3beta-ol + Formate + 6 Oxidized ferredoxin + 4 H2O (R12323, EC 1.14.15.36). Catalysed by sterol 14alpha-demethylase: cyp51a1.
Zymosterol <=> 5alpha-Cholesta-7,24-dien-3beta-ol (R04804, EC 5.3.3.5). Catalysed by cholestenol Delta-isomerase: ebp.
Desmosterol <=> Cholesterol. Cholesterol + NADP+ <=> Desmosterol + H+ + NADPH (R01457, EC 1.3.1.72). Catalysed by Delta24-sterol reductase: dhcr24.
7-Dehydrodesmosterol <=> 7-Dehydrocholesterol. 7-Dehydrodesmosterol + NADPH + H+ <=> 7-Dehydrocholesterol + NADP+ (R07507, EC 1.3.1.72). Catalysed by Delta24-sterol reductase: dhcr24.
Lathosterol <=> 5alpha-Cholesta-7,24-dien-3beta-ol. Lathosterol + NADP+ <=> 5alpha-Cholesta-7,24-dien-3beta-ol + NADPH + H+ (R05703, EC 1.3.1.72). Catalysed by Delta24-sterol reductase: dhcr24.
2-Methylpropanoyl-CoA <=> 2-Methylprop-2-enoyl-CoA. 2-Methylpropanoyl-CoA + Acceptor <=> 2-Methylprop-2-enoyl-CoA + Reduced acceptor (R02661, EC 1.3.8.1, 1.3.8.5, 1.3.8.7, 1.3.99.-). Catalysed by butyryl-CoA dehydrogenase: acads; acyl-CoA dehydrogenase: acadm; short-chain 2-methylacyl-CoA dehydrogenase: acadsb; isobutyryl-CoA dehydrogenase: acad8 (132857624).
2-Methylprop-2-enoyl-CoA <=> (S)-3-Hydroxyisobutyryl-CoA. 2-Methylprop-2-enoyl-CoA + H2O <=> (S)-3-Hydroxyisobutyryl-CoA (R04224, EC 4.2.1.17). Catalysed by enoyl-CoA hydratase: echs1; enoyl-CoA hydratase / 3-hydroxyacyl-CoA dehydrogenase / 3,2-trans-enoyl-CoA isomerase: ehhadh; enoyl-CoA hydratase / long-chain 3-hydroxyacyl-CoA dehydrogenase: hadhab, hadhaa.
(S)-3-Hydroxyisobutyryl-CoA <=> (S)-3-Hydroxyisobutyrate. (S)-3-Hydroxyisobutyryl-CoA + H2O <=> CoA + (S)-3-Hydroxyisobutyrate (R05064, EC 3.1.2.4). Catalysed by 3-hydroxyisobutyryl-CoA hydrolase: hibch.
(S)-3-Hydroxyisobutyrate <=> (S)-Methylmalonate semialdehyde. (S)-3-Hydroxyisobutyrate + NAD+ <=> (S)-Methylmalonate semialdehyde + NADH + H+ (R05066, EC 1.1.1.31). Catalysed by 3-hydroxyisobutyrate dehydrogenase: hibadhb (132846011).
(S)-Methylmalonate semialdehyde <=> Propanoyl-CoA. (S)-Methylmalonate semialdehyde + CoA + NAD+ <=> Propanoyl-CoA + CO2 + NADH + H+ (R00935, EC 1.2.1.27). Catalysed by malonate-semialdehyde dehydrogenase (acetylating) / methylmalonate-semialdehyde dehydrogenase: aldh6a1.
(S)-Methylmalonate semialdehyde <=> Methylmalonate. (S)-Methylmalonate semialdehyde + NAD+ + H2O <=> Methylmalonate + NADH + H+ (R03869, EC 1.2.1.3). Catalysed by aldehyde dehydrogenase (NAD+): 132855144, 132857677, aldh3a2a, aldh3a2b, aldh16a1; aldehyde dehydrogenase family 9 member A1: aldh9a1b, aldh9a1a.1; aldehyde dehydrogenase family 7 member A1: aldh7a1.
(S)-Methylmalonate semialdehyde <=> Methylmalonate. Methylmalonate + Hydrogen peroxide <=> (S)-Methylmalonate semialdehyde + Oxygen + H2O (R03871, EC 1.2.3.1). Catalysed by aldehyde oxidase: 132838856.
(S)-Methylmalonate semialdehyde <=> L-3-Aminoisobutanoate. L-3-Aminoisobutanoate + 2-Oxoglutarate <=> (S)-Methylmalonate semialdehyde + L-Glutamate (R04188, EC 2.6.1.22). Catalysed by 4-aminobutyrate aminotransferase / (S)-3-amino-2-methylpropionate transaminase: abat.
2-Methylpropanoyl-CoA <=> [Dihydrolipoyllysine-residue (2-methylpropanoyl)transferase] S-(2-methylpropanoyl)dihydrolipoyllysine. 2-Methylpropanoyl-CoA + Enzyme N6-(dihydrolipoyl)lysine <=> CoA + [Dihydrolipoyllysine-residue (2-methylpropanoyl)transferase] S-(2-methylpropanoyl)dihydrolipoyllysine (R02662, EC 2.3.1.168). Catalysed by 2-oxoisovalerate dehydrogenase E2 component (dihydrolipoyl transacylase): 132848284, dbt.
(9Z,12Z,15Z)-Octadecatrienoic acid <=> Phosphatidylcholine. Phosphatidylcholine + H2O <=> 1-Acyl-sn-glycero-3-phosphocholine + (9Z,12Z,15Z)-Octadecatrienoic acid (R07859, EC 3.1.1.4). Catalysed by secretory phospholipase A2: pla2g10 (132837446), 132839705, pla2g12b (132846984), pla2g12a (132847722), pla2g1b (132853373), 132855183, proca1 (132858156), pla2g3 (132862888), 132863152; phospholipase B1, membrane-associated: si:dkey-177p2.18 (132842262), 132843263, plb1 (132852228), 132852710; cytosolic phospholipase A2: pla2g4ab (132843521), 132852018, 132852019, pla2g4aa (132858325); calcium-independent phospholipase A2: pla2g6 (132838682); HRAS-like suppressor 3: 132856181.
Phosphatidylcholine <=> Phosphatidate. Phosphatidylcholine + H2O <=> Phosphatidate + Choline (R01310, EC 3.1.4.4). Catalysed by phospholipase D1/2: pld1b (132840050), pld2 (132841161), si:ch211-168k14.2 (132850619), pld1a (132857731); phospholipase D3/4: pld3 (132851044), 132852760.
Phosphatidylcholine <=> Phosphatidylserine. Phosphatidylcholine + L-Serine <=> Phosphatidylserine + Choline (R07377). Catalysed by phosphatidylserine synthase 1: ptdss1a (132840285), ptdss1b (132863914).
(9Z,12Z,15Z)-Octadecatrienoic acid <=> Phosphatidylcholine. Phosphatidylcholine + H2O <=> 2-Acyl-sn-glycero-3-phosphocholine + (9Z,12Z,15Z)-Octadecatrienoic acid (R07860, EC 3.1.1.32). Catalysed by HRAS-like suppressor 3: 132856181.
Phenylpyruvate <=> 2-Hydroxyphenylacetate. Phenylpyruvate + Oxygen <=> 2-Hydroxyphenylacetate + CO2 (R01372, EC 1.13.11.27). Catalysed by 4-hydroxyphenylpyruvate dioxygenase: hpda, hpdb.
Phenylpyruvate <=> 2-Hydroxy-3-phenylpropenoate (R01378, EC 5.3.2.1). Catalysed by phenylpyruvate tautomerase: mif (132855766).
L-Phenylalanine <=> Phenylpyruvate. L-Phenylalanine + H2O + Oxygen <=> Phenylpyruvate + Ammonia + Hydrogen peroxide (R00689, EC 1.4.3.2). Catalysed by L-amino-acid oxidase: il4i1.
Phenylacetic acid <=> Phenylacetaldehyde. Phenylacetaldehyde + NAD+ + H2O <=> Phenylacetic acid + NADH + H+ (R02536, EC 1.2.1.5). Catalysed by aldehyde dehydrogenase (NAD(P)+): aldh3b1.
Phenylacetic acid <=> Phenylacetaldehyde. Phenylacetaldehyde + NADP+ + H2O <=> Phenylacetic acid + NADPH + H+ (R02537, EC 1.2.1.5). Catalysed by aldehyde dehydrogenase (NAD(P)+): aldh3b1.
3-Fumarylpyruvate <=> Fumarate + Pyruvate. 3-Fumarylpyruvate + H2O <=> Fumarate + Pyruvate (R01085, EC 3.7.1.5). Catalysed by acylpyruvate hydrolase: fahd1 (132861017).
Gentisate aldehyde <=> 2,5-Dihydroxybenzoate. 2,5-Dihydroxybenzoate + Hydrogen peroxide <=> Gentisate aldehyde + Oxygen + H2O (R02657, EC 1.2.3.1). Catalysed by aldehyde oxidase: 132838856.
L-Phenylalanine <=> Phenethylamine. L-Phenylalanine <=> Phenethylamine + CO2 (R00699, EC 4.1.1.28). Catalysed by aromatic-L-amino-acid/L-tryptophan decarboxylase: ddc.
L-Phenylalanine <=> L-Tyrosine. Tetrahydrobiopterin + L-Phenylalanine + Oxygen <=> Dihydrobiopterin + L-Tyrosine + H2O (R01795, EC 1.14.16.1). Catalysed by phenylalanine-4-hydroxylase: pah (132859380).
L-Tyrosine + 3,4-Dihydroxy-L-phenylalanine <=> Dopaquinone. 3,4-Dihydroxy-L-phenylalanine + L-Tyrosine + Oxygen <=> Dopaquinone + 3,4-Dihydroxy-L-phenylalanine + H2O (R02078, EC 1.14.18.1). Catalysed by tyrosinase: tyr, 132863019.
3-(4-Hydroxyphenyl)pyruvate <=> 2-Hydroxy-3-(4-hydroxyphenyl)propenoate (R03342, EC 5.3.2.1). Catalysed by phenylpyruvate tautomerase: mif.
4-Hydroxyphenylacetaldehyde <=> 4-Hydroxyphenylacetate. 4-Hydroxyphenylacetaldehyde + NAD+ + H2O <=> 4-Hydroxyphenylacetate + NADH + H+ (R02695, EC 1.2.1.5). Catalysed by aldehyde dehydrogenase (NAD(P)+): aldh3b1.
4-Hydroxyphenylacetaldehyde <=> 4-Hydroxyphenylacetate. 4-Hydroxyphenylacetaldehyde + NADP+ + H2O <=> 4-Hydroxyphenylacetate + NADPH + H+ (R02697, EC 1.2.1.5). Catalysed by aldehyde dehydrogenase (NAD(P)+): aldh3b1.
Mandelonitrile <=> Prunasin. Prunasin + H2O <=> Mandelonitrile + D-Glucose (R02558, EC 3.2.1.21). Catalysed by beta-glucosidase: gba3 (132848573).
Prunasin <=> Amygdalin. Prunasin + D-Glucose <=> Amygdalin + H2O (R02985, EC 3.2.1.21). Catalysed by beta-glucosidase: gba3.
Quercetin <=> Isoquercitrin. Isoquercitrin + H2O <=> Quercetin + beta-D-Glucose (R13065, EC 3.2.1.21). Catalysed by beta-glucosidase: gba3.
4-Coumaryl alcohol <=> p-Hydroxyphenyl lignin (R04007, EC 1.11.1.7). Catalysed by peroxiredoxin 6: prdx6 (132843424), 132848026.
Coniferyl alcohol <=> Guaiacyl lignin (R02596, EC 1.11.1.7). Catalysed by peroxiredoxin 6: prdx6, 132848026.
Sinapyl alcohol <=> Syringyl lignin (R03919, EC 1.11.1.7). Catalysed by peroxiredoxin 6: prdx6, 132848026.
cis-Aconitate <=> Itaconate. cis-Aconitate <=> Itaconate + CO2 (R02243, EC 4.1.1.6). Catalysed by aconitate decarboxylase: acod1 (132850188), irg1l (132855974).
Citrate <=> beta-Citryl-L-glutamate. ATP + Citrate + L-Glutamate <=> ADP + Orthophosphate + beta-Citryl-L-glutamate (R10677, EC 6.3.1.17). Catalysed by beta-citrylglutamate/N-acetylaspartylglutamate synthase: rimkla (132853464).
3-Phospho-D-glyceroyl phosphate <=> 2,3-Bisphospho-D-glycerate (R01662, EC 5.4.2.4). Catalysed by bisphosphoglycerate/phosphoglycerate mutase: bpgm.
2,3-Bisphospho-D-glycerate <=> 3-Phospho-D-glycerate. 2,3-Bisphospho-D-glycerate + Protein histidine <=> 3-Phospho-D-glycerate + Protein N(tau)-phospho-L-histidine (R01516, EC 5.4.2.11). Catalysed by bisphosphoglycerate/phosphoglycerate mutase: bpgm.
2,3-Bisphospho-D-glycerate <=> 2-Phospho-D-glycerate. 2,3-Bisphospho-D-glycerate + H2O <=> 2-Phospho-D-glycerate + Orthophosphate (R09532, EC 3.1.3.80). Catalysed by multiple inositol-polyphosphate phosphatase / 2,3-bisphosphoglycerate 3-phosphatase: minpp1b (132839551), 132851941.
D-Ribulose 5-phosphate <=> D-Ribulose. ATP + D-Ribulose <=> ADP + D-Ribulose 5-phosphate (R01526, EC 2.7.1.47). Catalysed by D-ribulokinase: fggy (132849014).
GTP <=> GMP. GTP + H2O <=> GMP + Diphosphate (R00426, EC 3.6.1.9). Catalysed by ectonucleotide pyrophosphatase/phosphodiesterase family member 1/3: enpp1, 132856845.
GMP <=> GDP. GDP + H2O <=> GMP + Orthophosphate (R00328, EC 3.6.1.5, 3.6.1.6). Catalysed by apyrase: entpd1, entpd8, entpd3; ectonucleoside triphosphate diphosphohydrolase 5/6: entpd6 (132852103), entpd5a (132852226); soluble calcium-activated nucleotidase 1: cant1b (132855861); ectonucleoside triphosphate diphosphohydrolase 4: entpd4 (132853290).
GDP <=> GTP. GTP + H2O <=> GDP + Orthophosphate (R00335, EC 3.6.1.5). Catalysed by apyrase: entpd1, entpd8, entpd3.
Guanosine 3'-diphosphate 5'-triphosphate <=> Guanosine 3',5'-bis(diphosphate). Guanosine 3'-diphosphate 5'-triphosphate + H2O <=> Guanosine 3',5'-bis(diphosphate) + Orthophosphate (R03409, EC 3.6.1.11). Catalysed by exopolyphosphatase: prune1 (132845623).
Guanosine 3',5'-bis(diphosphate) <=> GDP. Guanosine 3',5'-bis(diphosphate) + H2O <=> GDP + Diphosphate (R00336, EC 3.1.7.2). Catalysed by guanosine-3',5'-bis(diphosphate) 3'-pyrophosphohydrolase: hddc3 (132838792).
GDP <=> GTP. GTP + Pyruvate <=> GDP + Phosphoenolpyruvate (R00430, EC 2.7.1.40). Catalysed by pyruvate kinase: pklr, pkma, pkmb.
GTP <=> 3',5'-Cyclic GMP. GTP <=> 3',5'-Cyclic GMP + Diphosphate (R00434, EC 4.6.1.1, 4.6.1.2). Catalysed by guanylate cyclase, other: 132845443, 132857375; adenylate cyclase 1: adcy1a (132842435), adcy1b (132849005); adenylate cyclase 2: adcy2b (132842768), adcy2a (132846468); adenylate cyclase 3: adcy3a (132845703), 132854706; adenylate cyclase 5: adcy5 (132850110); adenylate cyclase 6: adcy6b (132861842); adenylate cyclase 7: adcy7 (132838932); adenylate cyclase 8: si:dkey-206f10.1 (132843077), adcy8 (132864121); adenylate cyclase 9: adcy9a (132838603); guanylate cyclase soluble subunit alpha: gucy1a1 (132841626), gucy1a2 (132858217); guanylate cyclase soluble subunit beta: gucy1b2 (132838968), 132840938, gucy1b1 (132841627); heat-stable enterotoxin receptor: gucy2cb (132838954), gucy2ca (132842653); guanylate cyclase 2D/E: gucy2d (132841156); guanylate cyclase 2F: gc2 (132848734), gucy2f (132857926), 132859711; atrial natriuretic peptide receptor 1: npr1a (132842734), npr1b (132845949); atrial natriuretic peptide receptor 2: npr2 (132840698), 132841639, 132862203; guanylate cyclase 2G: gucy2g (132857812).
3',5'-Cyclic GMP <=> GMP. 3',5'-Cyclic GMP + H2O <=> GMP (R01234, EC 3.1.4.17, 3.1.4.35). Catalysed by rod cGMP-specific 3',5'-cyclic phosphodiesterase subunit alpha: pde6a (132855888); cGMP-inhibited 3',5'-cyclic phosphodiesterase B: pde3b (132849791); dual 3',5'-cyclic-AMP and -GMP phosphodiesterase 11: pde11al (132845347), pde11a (132850239); calcium/calmodulin-dependent 3',5'-cyclic nucleotide phosphodiesterase: 132838360, pde1cb (132844760), pde1ca (132845792), pde1a (132850428); rod cGMP-specific 3',5'-cyclic phosphodiesterase subunit beta: pde6b (132859850); cone cGMP-specific 3',5'-cyclic phosphodiesterase subunit alpha': pde6c (132860299); retinal rod rhodopsin-sensitive cGMP 3',5'-cyclic phosphodiesterase subunit delta: pde6d (132844337); retinal rod rhodopsin-sensitive cGMP 3',5'-cyclic phosphodiesterase subunit gamma: pde6gb (132859190), pde6ga (132861191); retinal cone rhodopsin-sensitive cGMP 3',5'-cyclic phosphodiesterase subunit gamma: 132842555, 132844037; high affinity cGMP-specific 3',5'-cyclic phosphodiesterase 9: pde9ab (132840885), pde9aa (132850390), si:dkey-219c10.4 (132850637), pde9ac (132858306); cGMP-specific 3',5'-cyclic phosphodiesterase: pde5ab (132848484); cGMP-dependent 3',5'-cyclic phosphodiesterase: pde2a (132858472); cAMP and cAMP-inhibited cGMP 3',5'-cyclic phosphodiesterase 10: pde10a (132846987); cGMP-inhibited 3',5'-cyclic phosphodiesterase A: pde3a (132858824).

Name of this pathway: Metabolic pathways - Tachysurus vachellii
KEGG pathway tvc01100
